AGORA2 Parabacteroides merdae ATCC 43184: Transport, periplasmatic (part 1 of 5)
Organism: Parabacteroides merdae ATCC 43184
855 reactions.
Reactions are grouped by the subsystem they have in other AGORA2 strains.

1. (S)-propane-1,2-diol diffusion extracellular to periplasm (12PPD_Stex)
   (S)-propane-1,2-diol [extracellular] ⇌ (S)-propane-1,2-diol [periplasm]

2. S-Propane-1,2-diol facilitated transport, periplasmatic (12PPDtpp)
   (S)-propane-1,2-diol [periplasm] ⇌ (S)-propane-1,2-diol [cytoplasm]

3. 1-hydroxy S-ibuprofen-glucuronide diffusion extracellular to periplasm (1HIBUPGLU_Stex)
   1-hydroxy S-ibuprofen-glucuronide [extracellular] ⇌ 1-hydroxy S-ibuprofen-glucuronide [periplasm]

4. Glucuronate transport in via proton symport (in),1-hydroxy S-ibuprofen-glucuronide, periplasmatic (1HIBUPGLU_St2pp)
   1-hydroxy S-ibuprofen-glucuronide [periplasm] + H+ [periplasm] → 1-hydroxy S-ibuprofen-glucuronide [cytoplasm] + H+ [cytoplasm]

5. beta-glucuronidase reaction product export,1-hydroxy S-ibuprofen, periplasmatic (1HIBUP_Stepp)
   1-hydroxy S-ibuprofen [cytoplasm] → 1-hydroxy S-ibuprofen [periplasm]

6. 1-hydroxy S-ibuprofen diffusion extracellular to periplasm (1HIBUP_Stex)
   1-hydroxy S-ibuprofen [extracellular] ⇌ 1-hydroxy S-ibuprofen [periplasm]

7. 1-OH-midazolam-glucuronide diffusion extracellular to periplasm (1HMDGLUCtex)
   1-OH-midazolam-glucuronide [extracellular] ⇌ 1-OH-midazolam-glucuronide [periplasm]

8. Glucuronate transport in via proton symport 1-OH-midazolam-glucuronide, periplasmatic (1HMDGLUCt2pp)
   1-OH-midazolam-glucuronide [periplasm] + H+ [periplasm] → 1-OH-midazolam-glucuronide [cytoplasm] + H+ [cytoplasm]

9. beta-glucuronidase reaction product export 1-OH-midazolam, periplasmatic (1OHMDZtepp)
   1-OH-midazolam [cytoplasm] → 1-OH-midazolam [periplasm]

10. 1-OH-midazolam diffusion extracellular to periplasm (1OHMDZtex)
   1-OH-midazolam [extracellular] ⇌ 1-OH-midazolam [periplasm]

11. meso-2,6-Diaminoheptanedioate diffusion extracellular to periplasm (26DAP_Mtex)
   meso-2,6-Diaminoheptanedioate [extracellular] ⇌ meso-2,6-Diaminoheptanedioate [periplasm]

12. meso-2,6-Diaminoheptanedioate transport via proton symport, reversible, periplasmatic (26DAPt2rpp)
   meso-2,6-Diaminoheptanedioate [periplasm] + H+ [periplasm] ⇌ meso-2,6-Diaminoheptanedioate [cytoplasm] + H+ [cytoplasm]

13. 2-hydroxy-atorvastatin-acyl-glucuronide diffusion extracellular to periplasm (2HATVACIDGLUCtex)
   2-hydroxy-atorvastatin-acyl-glucuronide [extracellular] ⇌ 2-hydroxy-atorvastatin-acyl-glucuronide [periplasm]

14. Glucuronate transport in via proton symport 2-hydroxy-atorvastatin-acyl-glucuronide, periplasmatic (2HATVACIDGLUCt2pp)
   2-hydroxy-atorvastatin-acyl-glucuronide [periplasm] + H+ [periplasm] → 2-hydroxy-atorvastatin-acyl-glucuronide [cytoplasm] + H+ [cytoplasm]

15. beta-glucuronidase reaction product export 2-hydroxy-atorvastatin-acid / ortho-hydroxy-atorvastatin acid, periplasmatic (2HATVACIDtepp)
   2-hydroxy-atorvastatin-acid / ortho-hydroxy-atorvastatin acid [cytoplasm] → 2-hydroxy-atorvastatin-acid / ortho-hydroxy-atorvastatin acid [periplasm]

16. 2-hydroxy-atorvastatin-acid / ortho-hydroxy-atorvastatin acid diffusion extracellular to periplasm (2HATVACIDtex)
   2-hydroxy-atorvastatin-acid / ortho-hydroxy-atorvastatin acid [extracellular] ⇌ 2-hydroxy-atorvastatin-acid / ortho-hydroxy-atorvastatin acid [periplasm]

17. 2-hydroxy-atorvastatin-lactone-glucuronide diffusion extracellular to periplasm (2HATVLACGLUCtex)
   2-hydroxy-atorvastatin-lactone-glucuronide [extracellular] ⇌ 2-hydroxy-atorvastatin-lactone-glucuronide [periplasm]

18. Glucuronate transport in via proton symport 2-hydroxy-atorvastatin-lactone-glucuronide, periplasmatic (2HATVLACGLUCt2pp)
   2-hydroxy-atorvastatin-lactone-glucuronide [periplasm] + H+ [periplasm] → 2-hydroxy-atorvastatin-lactone-glucuronide [cytoplasm] + H+ [cytoplasm]

19. beta-glucuronidase reaction product export 2-hydroxy-atorvastatin-lactone / ortho-hydroxy-atorvastatin lactone, periplasmatic (2HATVLACtepp)
   2-hydroxy-atorvastatin-lactone / ortho-hydroxy-atorvastatin lactone [cytoplasm] → 2-hydroxy-atorvastatin-lactone / ortho-hydroxy-atorvastatin lactone [periplasm]

20. 2-hydroxy-atorvastatin-lactone / ortho-hydroxy-atorvastatin lactone diffusion extracellular to periplasm (2HATVLACtex)
   2-hydroxy-atorvastatin-lactone / ortho-hydroxy-atorvastatin lactone [extracellular] ⇌ 2-hydroxy-atorvastatin-lactone / ortho-hydroxy-atorvastatin lactone [periplasm]

21. 2-hydroxy S-ibuprofen-glucuronide diffusion extracellular to periplasm (2HIBUPGLU_Stex)
   2-hydroxy S-ibuprofen-glucuronide [extracellular] ⇌ 2-hydroxy S-ibuprofen-glucuronide [periplasm]

22. Glucuronate transport in via proton symport (in),2-hydroxy S-ibuprofen-glucuronide, periplasmatic (2HIBUPGLU_St2pp)
   2-hydroxy S-ibuprofen-glucuronide [periplasm] + H+ [periplasm] → 2-hydroxy S-ibuprofen-glucuronide [cytoplasm] + H+ [cytoplasm]

23. beta-glucuronidase reaction product export,2-hydroxy-S-ibuprofen, periplasmatic (2HIBUP_Stepp)
   2-hydroxy-S-ibuprofen [cytoplasm] → 2-hydroxy-S-ibuprofen [periplasm]

24. 2-hydroxy-S-ibuprofen diffusion extracellular to periplasm (2HIBUP_Stex)
   2-hydroxy-S-ibuprofen [extracellular] ⇌ 2-hydroxy-S-ibuprofen [periplasm]

25. 2-Hydroxy Carbamazepine Glucuronide diffusion extracellular to periplasm (2OH_CBZ_GLCtex)
   2-Hydroxy Carbamazepine Glucuronide [extracellular] ⇌ 2-Hydroxy Carbamazepine Glucuronide [periplasm]

26. Glucuronate transport in via proton symport 2-Hydroxy Carbamazepine Glucuronide, periplasmatic (2OH_CBZ_GLCt2pp)
   2-Hydroxy Carbamazepine Glucuronide [periplasm] + H+ [periplasm] → 2-Hydroxy Carbamazepine Glucuronide [cytoplasm] + H+ [cytoplasm]

27. beta-glucuronidase reaction product export 2-Hydroxycarbamazepine, periplasmatic (2OH_CBZtepp)
   2-Hydroxycarbamazepine [cytoplasm] → 2-Hydroxycarbamazepine [periplasm]

28. 2-Hydroxycarbamazepine diffusion extracellular to periplasm (2OH_CBZtex)
   2-Hydroxycarbamazepine [extracellular] ⇌ 2-Hydroxycarbamazepine [periplasm]

29. 2-Hydroxymetronidazole Glucuronide diffusion extracellular to periplasm (2OH_MTZ_GLCtex)
   2-Hydroxymetronidazole Glucuronide [extracellular] ⇌ 2-Hydroxymetronidazole Glucuronide [periplasm]

30. Glucuronate transport in via proton symport 2-Hydroxymetronidazole Glucuronide, periplasmatic (2OH_MTZ_GLCt2pp)
   2-Hydroxymetronidazole Glucuronide [periplasm] + H+ [periplasm] → 2-Hydroxymetronidazole Glucuronide [cytoplasm] + H+ [cytoplasm]

31. beta-glucuronidase reaction product export 2-Hydroxymetronidazole, periplasmatic (2OH_MTZtepp)
   2-Hydroxymetronidazole [cytoplasm] → 2-Hydroxymetronidazole [periplasm]

32. 2-Hydroxymetronidazole diffusion extracellular to periplasm (2OH_MTZtex)
   2-Hydroxymetronidazole [extracellular] ⇌ 2-Hydroxymetronidazole [periplasm]

33. 3-hydroxy S-ibuprofen-glucuronide diffusion extracellular to periplasm (3HIBUPGLU_Stex)
   3-hydroxy S-ibuprofen-glucuronide [extracellular] ⇌ 3-hydroxy S-ibuprofen-glucuronide [periplasm]

34. Glucuronate transport in via proton symport (in),3-hydroxy S-ibuprofen-glucuronide, periplasmatic (3HIBUPGLU_St2pp)
   3-hydroxy S-ibuprofen-glucuronide [periplasm] + H+ [periplasm] → 3-hydroxy S-ibuprofen-glucuronide [cytoplasm] + H+ [cytoplasm]

35. beta-glucuronidase reaction product export,3-hydroxy S-ibuprofen, periplasmatic (3HIBUP_Stepp)
   3-hydroxy S-ibuprofen [cytoplasm] → 3-hydroxy S-ibuprofen [periplasm]

36. 3-hydroxy S-ibuprofen diffusion extracellular to periplasm (3HIBUP_Stex)
   3-hydroxy S-ibuprofen [extracellular] ⇌ 3-hydroxy S-ibuprofen [periplasm]

37. beta-glucuronidase reaction product export 3-methoxy-acetaminophen, periplasmatic (3MEACMPtepp)
   3-methoxy-acetaminophen [cytoplasm] → 3-methoxy-acetaminophen [periplasm]

38. 3-methoxy-acetaminophen diffusion extracellular to periplasm (3MEACMPtex)
   3-methoxy-acetaminophen [extracellular] ⇌ 3-methoxy-acetaminophen [periplasm]

39. 3-Hydroxy Carbamazepine Glucuronide diffusion extracellular to periplasm (3OH_CBZ_GLCtex)
   3-Hydroxy Carbamazepine Glucuronide [extracellular] ⇌ 3-Hydroxy Carbamazepine Glucuronide [periplasm]

40. Glucuronate transport in via proton symport 3-Hydroxy Carbamazepine Glucuronide, periplasmatic (3OH_CBZ_GLCt2pp)
   3-Hydroxy Carbamazepine Glucuronide [periplasm] + H+ [periplasm] → 3-Hydroxy Carbamazepine Glucuronide [cytoplasm] + H+ [cytoplasm]

41. beta-glucuronidase reaction product export 3-Hydroxycarbamazepine, periplasmatic (3OH_CBZtepp)
   3-Hydroxycarbamazepine [cytoplasm] → 3-Hydroxycarbamazepine [periplasm]

42. 3-Hydroxycarbamazepine diffusion extracellular to periplasm (3OH_CBZtex)
   3-Hydroxycarbamazepine [extracellular] ⇌ 3-Hydroxycarbamazepine [periplasm]

43. 3-Hydroxydesloratadine Glucuronide diffusion extracellular to periplasm (3OH_DLOR_GLCtex)
   3-Hydroxydesloratadine Glucuronide [extracellular] ⇌ 3-Hydroxydesloratadine Glucuronide [periplasm]

44. Glucuronate transport in via proton symport 3-Hydroxydesloratadine Glucuronide, periplasmatic (3OH_DLOR_GLCt2pp)
   3-Hydroxydesloratadine Glucuronide [periplasm] + H+ [periplasm] → 3-Hydroxydesloratadine Glucuronide [cytoplasm] + H+ [cytoplasm]

45. beta-glucuronidase reaction product export 3-Hydroxydesloratadine, periplasmatic (3OH_DLORtepp)
   3-Hydroxydesloratadine [cytoplasm] → 3-Hydroxydesloratadine [periplasm]

46. 3-Hydroxydesloratadine diffusion extracellular to periplasm (3OH_DLORtex)
   3-Hydroxydesloratadine [extracellular] ⇌ 3-Hydroxydesloratadine [periplasm]

47. 3-Hydroxy N-Desethylamiodarone Glucuronide (3-Hydroxy_MDEA_Glc) (M15) diffusion extracellular to periplasm (3OH_MDEA_GLCtex)
   3-Hydroxy N-Desethylamiodarone Glucuronide (3-Hydroxy_MDEA_Glc) (M15) [extracellular] ⇌ 3-Hydroxy N-Desethylamiodarone Glucuronide (3-Hydroxy_MDEA_Glc) (M15) [periplasm]

48. Glucuronate transport in via proton symport 3-Hydroxy N-Desethylamiodarone Glucuronide (3-Hydroxy_MDEA_Glc) (M15), periplasmatic (3OH_MDEA_GLCt2pp)
   3-Hydroxy N-Desethylamiodarone Glucuronide (3-Hydroxy_MDEA_Glc) (M15) [periplasm] + H+ [periplasm] → 3-Hydroxy N-Desethylamiodarone Glucuronide (3-Hydroxy_MDEA_Glc) (M15) [cytoplasm] + H+ [cytoplasm]

49. beta-glucuronidase reaction product export 3-Hydroxy N-Desethylamiodarone (3-Hydroxy_MDEA) (M8), periplasmatic (3OH_MDEAtepp)
   3-Hydroxy N-Desethylamiodarone (3-Hydroxy_MDEA) (M8) [cytoplasm] → 3-Hydroxy N-Desethylamiodarone (3-Hydroxy_MDEA) (M8) [periplasm]

50. 3-Hydroxy N-Desethylamiodarone (3-Hydroxy_MDEA) (M8) diffusion extracellular to periplasm (3OH_MDEAtex)
   3-Hydroxy N-Desethylamiodarone (3-Hydroxy_MDEA) (M8) [extracellular] ⇌ 3-Hydroxy N-Desethylamiodarone (3-Hydroxy_MDEA) (M8) [periplasm]

51. 3-Hydroxymorphinan O-Glucuronide diffusion extracellular to periplasm (3OH_MXN_GLCtex)
   3-Hydroxymorphinan O-Glucuronide [extracellular] ⇌ 3-Hydroxymorphinan O-Glucuronide [periplasm]

52. Glucuronate transport in via proton symport 3-Hydroxymorphinan O-Glucuronide, periplasmatic (3OH_MXN_GLCt2pp)
   3-Hydroxymorphinan O-Glucuronide [periplasm] + H+ [periplasm] → 3-Hydroxymorphinan O-Glucuronide [cytoplasm] + H+ [cytoplasm]

53. beta-glucuronidase reaction product export 3-Hydroxymorphinan, periplasmatic (3OH_MXNtepp)
   3-Hydroxymorphinan [cytoplasm] → 3-Hydroxymorphinan [periplasm]

54. 3-Hydroxymorphinan diffusion extracellular to periplasm (3OH_MXNtex)
   3-Hydroxymorphinan [extracellular] ⇌ 3-Hydroxymorphinan [periplasm]

55. 4-Aminobutanoate diffusion extracellular to periplasm (4ABUTtex)
   4-Aminobutanoate [extracellular] ⇌ 4-Aminobutanoate [periplasm]

56. Transport of 4-Aminobutyrate  via Proton Symport, Reversible, periplasmatic (ABUTt2rpp)
   4-Aminobutanoate [periplasm] + H+ [periplasm] ⇌ 4-Aminobutanoate [cytoplasm] + H+ [cytoplasm]

57. 4-Dehydroxytempol 1-O-Glucuronide diffusion extracellular to periplasm (4DH_TPNO_1GLCtex)
   4-Dehydroxytempol 1-O-Glucuronide [extracellular] ⇌ 4-Dehydroxytempol 1-O-Glucuronide [periplasm]

58. Glucuronate transport in via proton symport 4-Dehydroxytempol 1-O-Glucuronide, periplasmatic (4DH_TPNO_1GLCt2pp)
   4-Dehydroxytempol 1-O-Glucuronide [periplasm] + H+ [periplasm] → 4-Dehydroxytempol 1-O-Glucuronide [cytoplasm] + H+ [cytoplasm]

59. beta-glucuronidase reaction product export 4-Dehydroxytempol, periplasmatic (4DH_TPNOtepp)
   4-Dehydroxytempol [cytoplasm] → 4-Dehydroxytempol [periplasm]

60. 4-Dehydroxytempol diffusion extracellular to periplasm (4DH_TPNOtex)
   4-Dehydroxytempol [extracellular] ⇌ 4-Dehydroxytempol [periplasm]

61. 4-OH-midazolam-glucuronide diffusion extracellular to periplasm (4HMDGLUCtex)
   4-OH-midazolam-glucuronide [extracellular] ⇌ 4-OH-midazolam-glucuronide [periplasm]

62. Glucuronate transport in via proton symport 4-OH-midazolam-glucuronide, periplasmatic (4HMDGLUCt2pp)
   4-OH-midazolam-glucuronide [periplasm] + H+ [periplasm] → 4-OH-midazolam-glucuronide [cytoplasm] + H+ [cytoplasm]

63. trans-4-hydroxy-L-proline diffusion extracellular to periplasm (4HPRO_LTtex)
   trans-4-hydroxy-L-proline [extracellular] ⇌ trans-4-hydroxy-L-proline [periplasm]

64. trans-4-hydroxy-L-proline transport, periplasmatic (4HPRO_LTtpp)
   trans-4-hydroxy-L-proline [periplasm] + H+ [periplasm] ⇌ trans-4-hydroxy-L-proline [cytoplasm] + H+ [cytoplasm]

65. beta-glucuronidase reaction product export 4-OH-midazolam, periplasmatic (4OHMDZtepp)
   4-OH-midazolam [cytoplasm] → 4-OH-midazolam [periplasm]

66. 4-OH-midazolam diffusion extracellular to periplasm (4OHMDZtex)
   4-OH-midazolam [extracellular] ⇌ 4-OH-midazolam [periplasm]

67. 4-Hydroxydiclofenac Glucuronide diffusion extracellular to periplasm (4OH_DCF_GLCtex)
   4-Hydroxydiclofenac Glucuronide [extracellular] ⇌ 4-Hydroxydiclofenac Glucuronide [periplasm]

68. Glucuronate transport in via proton symport 4-Hydroxydiclofenac Glucuronide, periplasmatic (4OH_DCF_GLCt2pp)
   4-Hydroxydiclofenac Glucuronide [periplasm] + H+ [periplasm] → 4-Hydroxydiclofenac Glucuronide [cytoplasm] + H+ [cytoplasm]

69. beta-glucuronidase reaction product export 4-Hydroxydiclofenac, periplasmatic (4OH_DCFtepp)
   4-Hydroxydiclofenac [cytoplasm] → 4-Hydroxydiclofenac [periplasm]

70. 4-Hydroxydiclofenac diffusion extracellular to periplasm (4OH_DCFtex)
   4-Hydroxydiclofenac [extracellular] ⇌ 4-Hydroxydiclofenac [periplasm]

71. 4-Hydroxybenzyl Ketoprofen Glucuronide diffusion extracellular to periplasm (4OH_KP_GLCtex)
   4-Hydroxybenzyl Ketoprofen Glucuronide [extracellular] ⇌ 4-Hydroxybenzyl Ketoprofen Glucuronide [periplasm]

72. Glucuronate transport in via proton symport 4-Hydroxybenzyl Ketoprofen Glucuronide, periplasmatic (4OH_KP_GLCt2pp)
   4-Hydroxybenzyl Ketoprofen Glucuronide [periplasm] + H+ [periplasm] → 4-Hydroxybenzyl Ketoprofen Glucuronide [cytoplasm] + H+ [cytoplasm]

73. beta-glucuronidase reaction product export 4-Hydroxybenzyl Ketoprofen, periplasmatic (4OH_KPtepp)
   4-Hydroxybenzyl Ketoprofen [cytoplasm] → 4-Hydroxybenzyl Ketoprofen [periplasm]

74. 4-Hydroxybenzyl Ketoprofen diffusion extracellular to periplasm (4OH_KPtex)
   4-Hydroxybenzyl Ketoprofen [extracellular] ⇌ 4-Hydroxybenzyl Ketoprofen [periplasm]

75. 4-Hydroxy Levamisole Glucuronide diffusion extracellular to periplasm (4OH_LEVOLE_GLCtex)
   4-Hydroxy Levamisole Glucuronide [extracellular] ⇌ 4-Hydroxy Levamisole Glucuronide [periplasm]

76. Glucuronate transport in via proton symport 4-Hydroxy Levamisole Glucuronide, periplasmatic (4OH_LEVOLE_GLCt2pp)
   4-Hydroxy Levamisole Glucuronide [periplasm] + H+ [periplasm] → 4-Hydroxy Levamisole Glucuronide [cytoplasm] + H+ [cytoplasm]

77. beta-glucuronidase reaction product export 4-Hydroxy Levamisole (M1), periplasmatic (4OH_LEVOLEtepp)
   4-Hydroxy Levamisole (M1) [cytoplasm] → 4-Hydroxy Levamisole (M1) [periplasm]

78. 4-Hydroxy Levamisole (M1) diffusion extracellular to periplasm (4OH_LEVOLEtex)
   4-Hydroxy Levamisole (M1) [extracellular] ⇌ 4-Hydroxy Levamisole (M1) [periplasm]

79. 4-Hydroxymethamphetamine Glucuronide diffusion extracellular to periplasm (4OH_METH_GLCtex)
   4-Hydroxymethamphetamine Glucuronide [extracellular] ⇌ 4-Hydroxymethamphetamine Glucuronide [periplasm]

80. Glucuronate transport in via proton symport 4-Hydroxymethamphetamine Glucuronide, periplasmatic (4OH_METH_GLCt2pp)
   4-Hydroxymethamphetamine Glucuronide [periplasm] + H+ [periplasm] → 4-Hydroxymethamphetamine Glucuronide [cytoplasm] + H+ [cytoplasm]

81. beta-glucuronidase reaction product export 4-Hydroxymethamphetamine, periplasmatic (4OH_METHtepp)
   4-Hydroxymethamphetamine [cytoplasm] → 4-Hydroxymethamphetamine [periplasm]

82. 4-Hydroxymethamphetamine diffusion extracellular to periplasm (4OH_METHtex)
   4-Hydroxymethamphetamine [extracellular] ⇌ 4-Hydroxymethamphetamine [periplasm]

83. 4-Hydroxypropranolol Glucuronide diffusion extracellular to periplasm (4OH_PROPL_GLCtex)
   4-Hydroxypropranolol Glucuronide [extracellular] ⇌ 4-Hydroxypropranolol Glucuronide [periplasm]

84. Glucuronate transport in via proton symport 4-Hydroxypropranolol Glucuronide, periplasmatic (4OH_PROPL_GLCt2pp)
   4-Hydroxypropranolol Glucuronide [periplasm] + H+ [periplasm] → 4-Hydroxypropranolol Glucuronide [cytoplasm] + H+ [cytoplasm]

85. beta-glucuronidase reaction product export 4-Hydroxypropanolol, periplasmatic (4OH_PROPLtepp)
   4-Hydroxypropanolol [cytoplasm] → 4-Hydroxypropanolol [periplasm]

86. 4-Hydroxypropanolol diffusion extracellular to periplasm (4OH_PROPLtex)
   4-Hydroxypropanolol [extracellular] ⇌ 4-Hydroxypropanolol [periplasm]

87. 4-Hydroxy Triazolam Glucuronide diffusion extracellular to periplasm (4OH_TRZ_GLCtex)
   4-Hydroxy Triazolam Glucuronide [extracellular] ⇌ 4-Hydroxy Triazolam Glucuronide [periplasm]

88. Glucuronate transport in via proton symport 4-Hydroxy Triazolam Glucuronide, periplasmatic (4OH_TRZ_GLCt2pp)
   4-Hydroxy Triazolam Glucuronide [periplasm] + H+ [periplasm] → 4-Hydroxy Triazolam Glucuronide [cytoplasm] + H+ [cytoplasm]

89. beta-glucuronidase reaction product export 4-Hydroxytriazolam, periplasmatic (4OH_TRZtepp)
   4-Hydroxytriazolam [cytoplasm] → 4-Hydroxytriazolam [periplasm]

90. 4-Hydroxytriazolam diffusion extracellular to periplasm (4OH_TRZtex)
   4-Hydroxytriazolam [extracellular] ⇌ 4-Hydroxytriazolam [periplasm]

91. 4-Hydroxyvoriconazole Glucuronide diffusion extracellular to periplasm (4OH_VCZ_GLCtex)
   4-Hydroxyvoriconazole Glucuronide [extracellular] ⇌ 4-Hydroxyvoriconazole Glucuronide [periplasm]

92. Glucuronate transport in via proton symport 4-Hydroxyvoriconazole Glucuronide, periplasmatic (4OH_VCZ_GLCt2pp)
   4-Hydroxyvoriconazole Glucuronide [periplasm] + H+ [periplasm] → 4-Hydroxyvoriconazole Glucuronide [cytoplasm] + H+ [cytoplasm]

93. beta-glucuronidase reaction product export 4-Hydroxyvoriconazole, periplasmatic (4OH_VCZtepp)
   4-Hydroxyvoriconazole [cytoplasm] → 4-Hydroxyvoriconazole [periplasm]

94. 4-Hydroxyvoriconazole diffusion extracellular to periplasm (4OH_VCZtex)
   4-Hydroxyvoriconazole [extracellular] ⇌ 4-Hydroxyvoriconazole [periplasm]

95. 5-hydroxy-fluvastatin-glucuronide diffusion extracellular to periplasm (5OHFVSGLUtex)
   5-hydroxy-fluvastatin-glucuronide [extracellular] ⇌ 5-hydroxy-fluvastatin-glucuronide [periplasm]

96. Glucuronate transport in via proton symport 5-hydroxy-fluvastatin-glucuronide, periplasmatic (5OHFVSGLUt2pp)
   5-hydroxy-fluvastatin-glucuronide [periplasm] + H+ [periplasm] → 5-hydroxy-fluvastatin-glucuronide [cytoplasm] + H+ [cytoplasm]

97. beta-glucuronidase reaction product export 5-hydroxy-fluvastatin, periplasmatic (5OHFVStepp)
   5-hydroxy-fluvastatin [cytoplasm] → 5-hydroxy-fluvastatin [periplasm]

98. 5-hydroxy-fluvastatin diffusion extracellular to periplasm (5OHFVStex)
   5-hydroxy-fluvastatin [extracellular] ⇌ 5-hydroxy-fluvastatin [periplasm]

99. 5-Hydroxy-Sulfapyridine-O-Glucuronide diffusion extracellular to periplasm (5OH_SULFP_GLCtex)
   5-Hydroxy-Sulfapyridine-O-Glucuronide [extracellular] ⇌ 5-Hydroxy-Sulfapyridine-O-Glucuronide [periplasm]

100. Glucuronate transport in via proton symport 5-Hydroxy-Sulfapyridine-O-Glucuronide, periplasmatic (5OH_SULFP_GLCt2pp)
   5-Hydroxy-Sulfapyridine-O-Glucuronide [periplasm] + H+ [periplasm] → 5-Hydroxy-Sulfapyridine-O-Glucuronide [cytoplasm] + H+ [cytoplasm]

101. beta-glucuronidase reaction product export 5-Hydroxy-Sulfapyridine, periplasmatic (5OH_SULFPtepp)
   5-Hydroxy-Sulfapyridine [cytoplasm] → 5-Hydroxy-Sulfapyridine [periplasm]

102. 5-Hydroxy-Sulfapyridine diffusion extracellular to periplasm (5OH_SULFPtex)
   5-Hydroxy-Sulfapyridine [extracellular] ⇌ 5-Hydroxy-Sulfapyridine [periplasm]

103. 6-beta-OH-gliclazide-glucuronide diffusion extracellular to periplasm (6BHGLZGLCtex)
   6-beta-OH-gliclazide-glucuronide [extracellular] ⇌ 6-beta-OH-gliclazide-glucuronide [periplasm]

104. Glucuronate transport in via proton symport 6-beta-OH-gliclazide-glucuronide, periplasmatic (6BHGLZGLCt2pp)
   6-beta-OH-gliclazide-glucuronide [periplasm] + H+ [periplasm] → 6-beta-OH-gliclazide-glucuronide [cytoplasm] + H+ [cytoplasm]

105. beta-glucuronidase reaction product export 6-beta-OH-gliclazide, periplasmatic (6BHGLZtepp)
   6-beta-OH-gliclazide [cytoplasm] → 6-beta-OH-gliclazide [periplasm]

106. 6-beta-OH-gliclazide diffusion extracellular to periplasm (6BHGLZtex)
   6-beta-OH-gliclazide [extracellular] ⇌ 6-beta-OH-gliclazide [periplasm]

107. 6-hydroxy-fluvastatin-glucuronide diffusion extracellular to periplasm (6OHFVSGLUtex)
   6-hydroxy-fluvastatin-glucuronide [extracellular] ⇌ 6-hydroxy-fluvastatin-glucuronide [periplasm]

108. Glucuronate transport in via proton symport 6-hydroxy-fluvastatin-glucuronide, periplasmatic (6OHFVSGLUt2pp)
   6-hydroxy-fluvastatin-glucuronide [periplasm] + H+ [periplasm] → 6-hydroxy-fluvastatin-glucuronide [cytoplasm] + H+ [cytoplasm]

109. beta-glucuronidase reaction product export 6-hydroxy-fluvastatin, periplasmatic (6OHFVStepp)
   6-hydroxy-fluvastatin [cytoplasm] → 6-hydroxy-fluvastatin [periplasm]

110. 6-hydroxy-fluvastatin diffusion extracellular to periplasm (6OHFVStex)
   6-hydroxy-fluvastatin [extracellular] ⇌ 6-hydroxy-fluvastatin [periplasm]

111. 7-Aminoclonazepam diffusion extracellular to periplasm (7A_CZPtex)
   7-Aminoclonazepam [extracellular] ⇌ 7-Aminoclonazepam [periplasm]

112. 7-Aminoclonazepam transport, reversible, hypothetical reaction, periplasmatic (t7ACZPpp)
   7-Aminoclonazepam [periplasm] ⇌ 7-Aminoclonazepam [cytoplasm]

113. 7-beta-OH-gliclazide-glucuronide diffusion extracellular to periplasm (7BHGLZGLCtex)
   7-beta-OH-gliclazide-glucuronide [extracellular] ⇌ 7-beta-OH-gliclazide-glucuronide [periplasm]

114. Glucuronate transport in via proton symport (in),7-beta-OH-gliclazide-glucuronide, periplasmatic (7BHGLZGLCt2pp)
   7-beta-OH-gliclazide-glucuronide [periplasm] + H+ [periplasm] → 7-beta-OH-gliclazide-glucuronide [cytoplasm] + H+ [cytoplasm]

115. beta-glucuronidase reaction product export,7-beta-OH-gliclazide, periplasmatic (7BHGLZtepp)
   7-beta-OH-gliclazide [cytoplasm] → 7-beta-OH-gliclazide [periplasm]

116. 7-beta-OH-gliclazide diffusion extracellular to periplasm (7BHGLZtex)
   7-beta-OH-gliclazide [extracellular] ⇌ 7-beta-OH-gliclazide [periplasm]

117. 7-hydroxy-Efavirenz Glucuronide diffusion extracellular to periplasm (7OH_EFV_GLCtex)
   7-hydroxy-Efavirenz Glucuronide [extracellular] ⇌ 7-hydroxy-Efavirenz Glucuronide [periplasm]

118. Glucuronate transport in via proton symport 7-hydroxy-Efavirenz Glucuronide, periplasmatic (7OH_EFV_GLCt2pp)
   7-hydroxy-Efavirenz Glucuronide [periplasm] + H+ [periplasm] → 7-hydroxy-Efavirenz Glucuronide [cytoplasm] + H+ [cytoplasm]

119. beta-glucuronidase reaction product export 7-hydroxy-Efavirenz, periplasmatic (7OH_EFVtepp)
   7-hydroxy-Efavirenz [cytoplasm] → 7-hydroxy-Efavirenz [periplasm]

120. 7-hydroxy-Efavirenz diffusion extracellular to periplasm (7OH_EFVtex)
   7-hydroxy-Efavirenz [extracellular] ⇌ 7-hydroxy-Efavirenz [periplasm]

121. 8,14-Dihydroxyefavirenz Glucuronide diffusion extracellular to periplasm (814DIOH_EFV_GLCtex)
   8,14-Dihydroxyefavirenz Glucuronide [extracellular] ⇌ 8,14-Dihydroxyefavirenz Glucuronide [periplasm]

122. Glucuronate transport in via proton symport 8 14-Dihydroxyefavirenz Glucuronide, periplasmatic (814DIOH_EFV_GLCt2pp)
   8,14-Dihydroxyefavirenz Glucuronide [periplasm] + H+ [periplasm] → 8,14-Dihydroxyefavirenz Glucuronide [cytoplasm] + H+ [cytoplasm]

123. beta-glucuronidase reaction product export 8 14-Dihydroxyefavirenz, periplasmatic (814DIOH_EFVtepp)
   8,14-Dihydroxyefavirenz [cytoplasm] → 8,14-Dihydroxyefavirenz [periplasm]

124. 8,14-Dihydroxyefavirenz diffusion extracellular to periplasm (814DIOH_EFVtex)
   8,14-Dihydroxyefavirenz [extracellular] ⇌ 8,14-Dihydroxyefavirenz [periplasm]

125. 8-hydroxy-Efavirenz Glucuronide diffusion extracellular to periplasm (8OH_EFV_GLCtex)
   8-hydroxy-Efavirenz Glucuronide [extracellular] ⇌ 8-hydroxy-Efavirenz Glucuronide [periplasm]

126. Glucuronate transport in via proton symport 8-hydroxy-Efavirenz Glucuronide, periplasmatic (8OH_EFV_GLCt2pp)
   8-hydroxy-Efavirenz Glucuronide [periplasm] + H+ [periplasm] → 8-hydroxy-Efavirenz Glucuronide [cytoplasm] + H+ [cytoplasm]

127. beta-glucuronidase reaction product export 8-hydroxy-Efavirenz, periplasmatic (8OH_EFVtepp)
   8-hydroxy-Efavirenz [cytoplasm] → 8-hydroxy-Efavirenz [periplasm]

128. 8-hydroxy-Efavirenz diffusion extracellular to periplasm (8OH_EFVtex)
   8-hydroxy-Efavirenz [extracellular] ⇌ 8-hydroxy-Efavirenz [periplasm]

129. Acetaminophen glucuronide diffusion extracellular to periplasm (ACMPGLUtex)
   Acetaminophen glucuronide [extracellular] ⇌ Acetaminophen glucuronide [periplasm]

130. Glucuronate transport in via proton symport Acetaminophen glucuronide, periplasmatic (ACMPGLUt2pp)
   Acetaminophen glucuronide [periplasm] + H+ [periplasm] → Acetaminophen glucuronide [cytoplasm] + H+ [cytoplasm]

131. Acetaminophen Glucuronide diffusion extracellular to periplasm (ACMP_GLCtex)
   Acetaminophen Glucuronide [extracellular] ⇌ Acetaminophen Glucuronide [periplasm]

132. Glucuronate transport in via proton symport Acetaminophen Glucuronide, periplasmatic (ACMP_GLCt2pp)
   Acetaminophen Glucuronide [periplasm] + H+ [periplasm] → Acetaminophen Glucuronide [cytoplasm] + H+ [cytoplasm]

133. beta-glucuronidase reaction product export Acetaminophen, periplasmatic (ACMPtepp)
   acetaminophen/ paracetamol [cytoplasm] → acetaminophen/ paracetamol [periplasm]

134. acetaminophen/ paracetamol diffusion extracellular to periplasm (ACMPtex)
   acetaminophen/ paracetamol [extracellular] ⇌ acetaminophen/ paracetamol [periplasm]

135. Acetyl 4-Aminobenzoylglycine Glucuronide diffusion extracellular to periplasm (AC_AMN_B_GLY_GLCtex)
   Acetyl 4-Aminobenzoylglycine Glucuronide [extracellular] ⇌ Acetyl 4-Aminobenzoylglycine Glucuronide [periplasm]

136. Glucuronate transport in via proton symport Acetyl 4-Aminobenzoylglycine Glucuronide, periplasmatic (AC_AMN_B_GLY_GLCt2pp)
   Acetyl 4-Aminobenzoylglycine Glucuronide [periplasm] + H+ [periplasm] → Acetyl 4-Aminobenzoylglycine Glucuronide [cytoplasm] + H+ [cytoplasm]

137. beta-glucuronidase reaction product export Acetyl 4-Aminobenzoylglycine, periplasmatic (AC_AMN_B_GLYtepp)
   Acetyl 4-Aminobenzoylglycine [cytoplasm] → Acetyl 4-Aminobenzoylglycine [periplasm]

138. Acetyl 4-Aminobenzoylglycine diffusion extracellular to periplasm (AC_AMN_B_GLYtex)
   Acetyl 4-Aminobenzoylglycine [extracellular] ⇌ Acetyl 4-Aminobenzoylglycine [periplasm]

139. acetate diffusion extracellular to periplasm (ACtex)
   Acetate [extracellular] ⇌ Acetate [periplasm]

140. acetate transporter, periplasmatic (ACtrpp)
   Acetate [periplasm] ⇌ Acetate [cytoplasm]

141. Adenosine diffusion extracellular to periplasm (ADNtex)
   Adenosine [extracellular] ⇌ Adenosine [periplasm]

142. Adenosine Transport Cnt3, periplasmatic (ADNCNT3tcpp)
   Adenosine [periplasm] + H+ [periplasm] ⇌ Adenosine [cytoplasm] + H+ [cytoplasm]

143. Adenosylcobalamin diffusion extracellular to periplasm (ADOCBLtex)
   Adenosylcobalamin [extracellular] ⇌ Adenosylcobalamin [periplasm]

144. Adenosylcobalamin transport via ABC system, periplasmatic (ADOCBLabcpp)
   Adenosylcobalamin [periplasm] + ATP [cytoplasm] + H2O [cytoplasm] → Adenosylcobalamin [cytoplasm] + ADP [cytoplasm] + H+ [cytoplasm] + phosphate [cytoplasm]

145. 4-Hydroxyalprazolam Glucuronide diffusion extracellular to periplasm (ALPZ_4OH_GLCtex)
   4-Hydroxyalprazolam Glucuronide [extracellular] ⇌ 4-Hydroxyalprazolam Glucuronide [periplasm]

146. Glucuronate transport in via proton symport 4-Hydroxyalprazolam Glucuronide, periplasmatic (ALPZ_4OH_GLCt2pp)
   4-Hydroxyalprazolam Glucuronide [periplasm] + H+ [periplasm] → 4-Hydroxyalprazolam Glucuronide [cytoplasm] + H+ [cytoplasm]

147. beta-glucuronidase reaction product export 4-Hydroxyalprazolam, periplasmatic (ALPZ_4OHtepp)
   4-Hydroxyalprazolam [cytoplasm] → 4-Hydroxyalprazolam [periplasm]

148. 4-Hydroxyalprazolam diffusion extracellular to periplasm (ALPZ_4OHtex)
   4-Hydroxyalprazolam [extracellular] ⇌ 4-Hydroxyalprazolam [periplasm]

149. Alpha-Hydroxyalprazolam Glucuronide diffusion extracellular to periplasm (ALPZ_AOH_GLCtex)
   Alpha-Hydroxyalprazolam Glucuronide [extracellular] ⇌ Alpha-Hydroxyalprazolam Glucuronide [periplasm]

150. Glucuronate transport in via proton symport Alpha-Hydroxyalprazolam Glucuronide, periplasmatic (ALPZ_AOH_GLCt2pp)
   Alpha-Hydroxyalprazolam Glucuronide [periplasm] + H+ [periplasm] → Alpha-Hydroxyalprazolam Glucuronide [cytoplasm] + H+ [cytoplasm]

151. beta-glucuronidase reaction product export Alpha-Hydroxyalprazolam, periplasmatic (ALPZ_AOHtepp)
   Alpha-Hydroxyalprazolam [cytoplasm] → Alpha-Hydroxyalprazolam [periplasm]

152. Alpha-Hydroxyalprazolam diffusion extracellular to periplasm (ALPZ_AOHtex)
   Alpha-Hydroxyalprazolam [extracellular] ⇌ Alpha-Hydroxyalprazolam [periplasm]

153. Desmethylalfentanil Glucuronide (AM14 Glucuronide) diffusion extracellular to periplasm (AM14_GLCtex)
   Desmethylalfentanil Glucuronide (AM14 Glucuronide) [extracellular] ⇌ Desmethylalfentanil Glucuronide (AM14 Glucuronide) [periplasm]

154. Glucuronate transport in via proton symport Desmethylalfentanil Glucuronide (AM14 Glucuronide), periplasmatic (AM14_GLCt2pp)
   Desmethylalfentanil Glucuronide (AM14 Glucuronide) [periplasm] + H+ [periplasm] → Desmethylalfentanil Glucuronide (AM14 Glucuronide) [cytoplasm] + H+ [cytoplasm]

155. beta-glucuronidase reaction product export Desmethylalfentanil (AM14), periplasmatic (AM14tepp)
   Desmethylalfentanil (AM14) [cytoplasm] → Desmethylalfentanil (AM14) [periplasm]

156. Desmethylalfentanil (AM14) diffusion extracellular to periplasm (AM14tex)
   Desmethylalfentanil (AM14) [extracellular] ⇌ Desmethylalfentanil (AM14) [periplasm]

157. beta-glucuronidase reaction product export AM1c (cyclosporine), periplasmatic (AM1CCStepp)
   AM1c (cyclosporine) [cytoplasm] → AM1c (cyclosporine) [periplasm]

158. AM1c (cyclosporine) diffusion extracellular to periplasm (AM1CCStex)
   AM1c (cyclosporine) [extracellular] ⇌ AM1c (cyclosporine) [periplasm]

159. AM1c-glucuronide (cyclosporine) diffusion extracellular to periplasm (AM1CGLCtex)
   AM1c-glucuronide (cyclosporine) [extracellular] ⇌ AM1c-glucuronide (cyclosporine) [periplasm]

160. Glucuronate transport in via proton symport AM1c-glucuronide (cyclosporine), periplasmatic (AM1CGLCt2pp)
   AM1c-glucuronide (cyclosporine) [periplasm] + H+ [periplasm] → AM1c-glucuronide (cyclosporine) [cytoplasm] + H+ [cytoplasm]

161. N-(4-Hydroxyphenyl)Propanamide Glucuronide (AM5 Glucuronide) diffusion extracellular to periplasm (AM5_GLCtex)
   N-(4-Hydroxyphenyl)Propanamide Glucuronide (AM5 Glucuronide) [extracellular] ⇌ N-(4-Hydroxyphenyl)Propanamide Glucuronide (AM5 Glucuronide) [periplasm]

162. Glucuronate transport in via proton symport N-(4-Hydroxyphenyl)Propanamide Glucuronide (AM5 Glucuronide), periplasmatic (AM5_GLCt2pp)
   N-(4-Hydroxyphenyl)Propanamide Glucuronide (AM5 Glucuronide) [periplasm] + H+ [periplasm] → N-(4-Hydroxyphenyl)Propanamide Glucuronide (AM5 Glucuronide) [cytoplasm] + H+ [cytoplasm]

163. beta-glucuronidase reaction product export N-(4-Hydroxyphenyl)Propanamide (AM5), periplasmatic (AM5tepp)
   N-(4-Hydroxyphenyl)Propanamide (AM5) [cytoplasm] → N-(4-Hydroxyphenyl)Propanamide (AM5) [periplasm]

164. N-(4-Hydroxyphenyl)Propanamide (AM5) diffusion extracellular to periplasm (AM5tex)
   N-(4-Hydroxyphenyl)Propanamide (AM5) [extracellular] ⇌ N-(4-Hydroxyphenyl)Propanamide (AM5) [periplasm]

165. Desmethylnoralfentanil Glucuronide (AM6 Glucuronide) diffusion extracellular to periplasm (AM6_GLCtex)
   Desmethylnoralfentanil Glucuronide (AM6 Glucuronide) [extracellular] ⇌ Desmethylnoralfentanil Glucuronide (AM6 Glucuronide) [periplasm]

166. Glucuronate transport in via proton symport Desmethylnoralfentanil Glucuronide (AM6 Glucuronide), periplasmatic (AM6_GLCt2pp)
   Desmethylnoralfentanil Glucuronide (AM6 Glucuronide) [periplasm] + H+ [periplasm] → Desmethylnoralfentanil Glucuronide (AM6 Glucuronide) [cytoplasm] + H+ [cytoplasm]

167. beta-glucuronidase reaction product export Desmethylnoralfentanil (AM6), periplasmatic (AM6tepp)
   Desmethylnoralfentanil (AM6) [cytoplasm] → Desmethylnoralfentanil (AM6) [periplasm]

168. Desmethylnoralfentanil (AM6) diffusion extracellular to periplasm (AM6tex)
   Desmethylnoralfentanil (AM6) [extracellular] ⇌ Desmethylnoralfentanil (AM6) [periplasm]

169. Carboxylamiodarone Glucuronide (M19) diffusion extracellular to periplasm (AMIO_C_GLCtex)
   Carboxylamiodarone Glucuronide (M19) [extracellular] ⇌ Carboxylamiodarone Glucuronide (M19) [periplasm]

170. Glucuronate transport in via proton symport Carboxylamiodarone Glucuronide (M19), periplasmatic (AMIO_C_GLCt2pp)
   Carboxylamiodarone Glucuronide (M19) [periplasm] + H+ [periplasm] → Carboxylamiodarone Glucuronide (M19) [cytoplasm] + H+ [cytoplasm]

171. beta-glucuronidase reaction product export Carboxylamiodarone (M12), periplasmatic (AMIO_Ctepp)
   Carboxylamiodarone (M12) [cytoplasm] → Carboxylamiodarone (M12) [periplasm]

172. Carboxylamiodarone (M12) diffusion extracellular to periplasm (AMIO_Ctex)
   Carboxylamiodarone (M12) [extracellular] ⇌ Carboxylamiodarone (M12) [periplasm]

173. Amiodarone Glucuronide (M16) diffusion extracellular to periplasm (AMIO_GLCtex)
   Amiodarone Glucuronide (M16) [extracellular] ⇌ Amiodarone Glucuronide (M16) [periplasm]

174. Glucuronate transport in via proton symport Amiodarone Glucuronide (M16), periplasmatic (AMIO_GLCt2pp)
   Amiodarone Glucuronide (M16) [periplasm] + H+ [periplasm] → Amiodarone Glucuronide (M16) [cytoplasm] + H+ [cytoplasm]

175. beta-glucuronidase reaction product export Amiodarone, periplasmatic (AMIOtepp)
   Amiodarone [cytoplasm] → Amiodarone [periplasm]

176. Amiodarone diffusion extracellular to periplasm (AMIOtex)
   Amiodarone [extracellular] ⇌ Amiodarone [periplasm]

177. Amantadine M6 Glucuronide diffusion extracellular to periplasm (AMNTD_M6_GLCtex)
   Amantadine M6 Glucuronide [extracellular] ⇌ Amantadine M6 Glucuronide [periplasm]

178. Glucuronate transport in via proton symport Amantadine M6 Glucuronide, periplasmatic (AMNTD_M6_GLCt2pp)
   Amantadine M6 Glucuronide [periplasm] + H+ [periplasm] → Amantadine M6 Glucuronide [cytoplasm] + H+ [cytoplasm]

179. beta-glucuronidase reaction product export Oxidation Product Of M3 M6, periplasmatic (AMNTD_M6tepp)
   Oxidation Product Of M3 M6 [cytoplasm] → Oxidation Product Of M3 M6 [periplasm]

180. Oxidation Product Of M3 M6 diffusion extracellular to periplasm (AMNTD_M6tex)
   Oxidation Product Of M3 M6 [extracellular] ⇌ Oxidation Product Of M3 M6 [periplasm]

181. 4-Aminobenzoylglycine Glucuronide diffusion extracellular to periplasm (AMN_B_GLY_GLCtex)
   4-Aminobenzoylglycine Glucuronide [extracellular] ⇌ 4-Aminobenzoylglycine Glucuronide [periplasm]

182. Glucuronate transport in via proton symport 4-Aminobenzoylglycine Glucuronide, periplasmatic (AMN_B_GLY_GLCt2pp)
   4-Aminobenzoylglycine Glucuronide [periplasm] + H+ [periplasm] → 4-Aminobenzoylglycine Glucuronide [cytoplasm] + H+ [cytoplasm]

183. beta-glucuronidase reaction product export 4-Aminobenzoylglycine, periplasmatic (AMN_B_GLYtepp)
   4-Aminobenzoylglycine [cytoplasm] → 4-Aminobenzoylglycine [periplasm]

184. 4-Aminobenzoylglycine diffusion extracellular to periplasm (AMN_B_GLYtex)
   4-Aminobenzoylglycine [extracellular] ⇌ 4-Aminobenzoylglycine [periplasm]

185. 7-Amino Nitrozepam diffusion extracellular to periplasm (ANZPtex)
   7-Amino Nitrozepam [extracellular] ⇌ 7-Amino Nitrozepam [periplasm]

186. 7-Amino Nitrozepam transport, reversible, hypothetical reaction, periplasmatic (tANZPpp)
   7-Amino Nitrozepam [periplasm] ⇌ 7-Amino Nitrozepam [cytoplasm]

187. Larch arabinogalactan, gal/ara 6:1, small amount of glcur, MW ~ 116000 diffusion extracellular to periplasm (ARABINOGALtex)
   Larch arabinogalactan [extracellular] ⇌ Larch arabinogalactan [periplasm]

188. Arabinotriose diffusion extracellular to periplasm (ARABTTRtex)
   Arabinotriose [extracellular] ⇌ Arabinotriose [periplasm]

189. L-arabinose diffusion extracellular to periplasm (ARAB_Ltex)
   L-arabinose [extracellular] ⇌ L-arabinose [periplasm]

190. L-arabinose transport via ABC system, periplasmatic (ARBabcpp), EC 3.6.3.17
   L-arabinose [periplasm] + ATP [cytoplasm] + H2O [cytoplasm] → ADP [cytoplasm] + L-arabinose [cytoplasm] + H+ [cytoplasm] + phosphate [cytoplasm]

191. Arsenobetaine diffusion extracellular to periplasm (ARSENBtex)
   Arsenobetaine [extracellular] ⇌ Arsenobetaine [periplasm]

192. arsenobetaine transport in via ABC system, periplasmatic (ARSENBabcpp)
   Arsenobetaine [periplasm] + ATP [cytoplasm] + H2O [cytoplasm] → ADP [cytoplasm] + Arsenobetaine [cytoplasm] + H+ [cytoplasm] + phosphate [cytoplasm]

193. beta-glucuronidase reaction product export atorvastatin-acid, periplasmatic (ATVACIDtepp)
   atorvastatin-acid [cytoplasm] → atorvastatin-acid [periplasm]

194. atorvastatin-acid diffusion extracellular to periplasm (ATVACIDtex)
   atorvastatin-acid [extracellular] ⇌ atorvastatin-acid [periplasm]

195. atorvastatin-acyl-glucuronide / G2 diffusion extracellular to periplasm (ATVACYLGLUCtex)
   atorvastatin-acyl-glucuronide / G2 [extracellular] ⇌ atorvastatin-acyl-glucuronide / G2 [periplasm]